KBase model GCF_000196255.1: Streptomycin biosynthesis
Organism: Photobacterium profundum SS9
6 reactions and 2 genes.
The model file names no subsystems; reactions are grouped by the subsystem or pathway that their identifiers have in BiGG, VMH, KEGG or MetaCyc, so a group may be only a fragment of its pathway.

1. 1D-myo-Inositol 3-phosphate phosphohydrolase, EC 3.1.3.25
   H2O + Inositol 3-phosphate -> Phosphate + L-Inositol  (cytosol)
   Genes: PBPR_RS03795

2. myo-Inositol:NAD+ 2-oxidoreductase, EC 1.1.1.18
   NAD + L-Inositol <-> NADH + H+ + 2-Inosose  (cytosol)
   Genes: PBPR_RS20700

3. dTTP:alpha-D-glucose-1-phosphate thymidylyltransferase, EC 2.7.7.24
   Glucose-1-phosphate + TTP -> PPi + dTDPglucose  (cytosol)

4. dTDPglucose 4,6-hydro-lyase, EC 4.2.1.46
   dTDPglucose -> H2O + dTDP-4-oxo-6-deoxy-D-glucose  (cytosol)

5. dTDP-4-dehydro-6-deoxy-D-glucose 3,5-epimerase, EC 5.1.3.13
   dTDP-4-oxo-6-deoxy-D-glucose -> dTDP-4-oxo-L-rhamnose  (cytosol)

6. dTDP-6-deoxy-L-mannose:NADP+ 4-oxidoreductase, EC 1.1.1.133
   NADPH + H+ + dTDP-4-oxo-L-rhamnose -> NADP + dTDP-rhamnose  (cytosol)